iRS1597 (opencobra/m_model_collection): Fatty acid biosynthesis
Organism: Arabidopsis thaliana
74 reactions and 29 genes.
The model file names no subsystems; reactions are grouped by the subsystem or pathway that their identifiers have in BiGG, VMH, KEGG or MetaCyc, so a group may be only a fragment of its pathway.

1. Palmitate:CoA ligase (AMP-forming)
   AMP + Palmitoyl-CoA + Diphosphate + H+ ⇌ ATP + Hexadecanoic acid + CoA  (peroxisome)
   Genes: LACS2 or (LACS3 and AT4G11030 and LACS4) or LACS9 or LACS6 or AAE15 or LACS7

2. acetyl-CoA:[acyl-carrier-protein] S-acetyltransferase
   Acetyl-[acyl-carrier protein] + CoA ⇌ Acyl-carrier protein + Acetyl-CoA  (cytoplasm)
   Genes: AT2G04540

3. Malonyl-CoA:[acyl-carrier-protein] S-malonyltransferase
   Malonyl-[acyl-carrier protein] + CoA ⇌ Malonyl-CoA + Acyl-carrier protein  (cytoplasm)

4. Oleoyl-[acyl-carrier protein] hydrolase
   Acyl-carrier protein + H+ + Hexadecanoic acid ⇌ H2O + Hexadecanoyl-[acp]  (cytoplasm)

5. Hexadecanoyl-[acyl-carrier protein]:malonyl-CoA
   NADH + trans-Hexadec-2-enoyl-[acp] + H+ ⇌ NAD+ + Hexadecanoyl-[acp]  (cytoplasm)

6. R08161_c
   Hydrogen-donor + Oxygen + Hexadecanoyl-[acp] → Hexadecenoyl-[acyl-carrier protein] + Hydrogen-acceptor + 2 H2O  (cytoplasm)
   Genes: (FTM1 and AT3G02620 and AT3G02630 and AT5G16230 and AT5G16240) or AT3G02610

7. R08162_c
   Hexadecenoyl-[acyl-carrier protein] + H2O → (9Z)-Hexadecenoic acid + Acyl-carrier protein + H+  (cytoplasm)
   Genes: FATB or FaTA

8. 3oxoacyl-acp synthase (c18:0)
   3-Oxostearoyl-[acp] + Acyl-carrier protein + CO2 → Malonyl-[acyl-carrier protein] + H+ + Hexadecanoyl-[acp]  (cytoplasm)
   Genes: FAB1 or AT2G04540

9. Acyl-[acyl-carrier-protein]:malonyl-[acyl-carrier-protein]
   Malonyl-[acyl-carrier protein] + H+ + Acetyl-[acyl-carrier protein] → Acetoacetyl-[acp] + Acyl-carrier protein + CO2  (cytoplasm)

10. (3R)-3-Hydroxybutanoyl-[acyl-carrier protein]:NADP+ oxidoreductase
   NADPH + Acetoacetyl-[acp] + H+ ⇌ (3R)-3-Hydroxybutanoyl-[acyl-carrier protein] + NADP+  (cytoplasm)

11. (3R)-3-Hydroxybutanoyl-[acyl-carrier-protein] hydro-lyase
   But-2-enoyl-[acyl-carrier protein] + H2O ⇌ (3R)-3-Hydroxybutanoyl-[acyl-carrier protein]  (cytoplasm)

12. dodecanoyl-[acyl-carrier-protein]:malonyl-[acyl-carrier-protein]
   Dodecanoyl-[acyl-carrier protein] + H+ + Malonyl-[acyl-carrier protein] → CO2 + Acyl-carrier protein + 3-Oxotetradecanoyl-[acp]  (cytoplasm)
   Genes: KAS III or AT2G04540

13. (3R)-3-Hydroxytetradecanoyl-[acyl-carrier-protein]:NADP+
   NADPH + H+ + 3-Oxotetradecanoyl-[acp] ⇌ (3R)-3-Hydroxytetradecanoyl-[acyl-carrier protein] + NADP+  (cytoplasm)

14. (3R)-3-Hydroxypalmitoyl-[acyl-carrier-protein] hydro-lyase
   trans-Tetradec-2-enoyl-[acp] + H2O ⇌ (3R)-3-Hydroxytetradecanoyl-[acyl-carrier protein]  (cytoplasm)

15. hexanoyl-[acyl-carrier protein]:malonyl-[acyl-carrier-protein]
   Malonyl-[acyl-carrier protein] + Hexanoyl-[acp] + H+ → Acyl-carrier protein + 3-Oxooctanoyl-[acp] + CO2  (cytoplasm)
   Genes: KAS III or AT2G04540

16. (3R)-3-Hydroxyoctanoyl-[acyl-carrier-protein]:NADP+ oxidoreductase
   NADPH + H+ + 3-Oxooctanoyl-[acp] ⇌ (3R)-3-Hydroxyoctanoyl-[acyl-carrier protein] + NADP+  (cytoplasm)

17. (3R)-3-Hydroxybutanoyl-[acyl-carrier-protein] hydro-lyase;
   (3R)-3-Hydroxyoctanoyl-[acyl-carrier protein] ⇌ H2O + trans-Oct-2-enoyl-[acp]  (cytoplasm)

18. Octanoyl-[acyl-carrier protein]:malonyl-CoA
   NADH + H+ + trans-Oct-2-enoyl-[acp] ⇌ Octanoyl-[acp] + NAD+  (cytoplasm)

19. Octanoyl-[acyl-carrier protein]:malonyl-[acyl-carrier-protein]
   Octanoyl-[acp] + Malonyl-[acyl-carrier protein] + H+ → 3-Oxodecanoyl-[acp] + Acyl-carrier protein + CO2  (cytoplasm)
   Genes: KAS III or AT2G04540

20. (3R)-3-Hydroxydecanoyl-[acyl-carrier-protein]:NADP+ oxidoreductase
   NADPH + 3-Oxodecanoyl-[acp] + H+ ⇌ (3R)-3-Hydroxydecanoyl-[acyl-carrier protein] + NADP+  (cytoplasm)

21. (3R)-3-Hydroxybutanoyl-[acyl-carrier-protein] hydro-lyase
   trans-Dec-2-enoyl-[acp] + H2O ⇌ (3R)-3-Hydroxydecanoyl-[acyl-carrier protein]  (cytoplasm)

22. fatty-acyl-ACP hydrolase
   Octanoyl-[acp] + H2O → Octanoic acid + Acyl-carrier protein + H+  (cytoplasm)
   Genes: FATB

23. Decanoyl-[acyl-carrier protein]:malonyl-[acyl-carrier-protein]
   Malonyl-[acyl-carrier protein] + Decanoyl-[acp] + H+ → 3-Oxododecanoyl-[acp] + Acyl-carrier protein + CO2  (cytoplasm)
   Genes: KAS III or AT2G04540

24. (3R)-3-Hydroxydodecanoyl-[acyl-carrier-protein]:NADP+ oxidoreductase
   NADPH + 3-Oxododecanoyl-[acp] + H+ ⇌ (R)-3-Hydroxydodecanoyl-[acp] + NADP+  (cytoplasm)

25. (3R)-3-Hydroxybutanoyl-[acyl-carrier-protein] hydro-lyase
   H2O + trans-Dodec-2-enoyl-[acp] ⇌ (R)-3-Hydroxydodecanoyl-[acp]  (cytoplasm)

26. Tetradecanoyl-[acyl-carrier protein]:malonyl-[acyl-carrier-protein]
   Malonyl-[acyl-carrier protein] + Tetradecanoyl-[acp] + H+ → Acyl-carrier protein + 3-Oxohexadecanoyl-[acp] + CO2  (cytoplasm)
   Genes: KAS III or AT2G04540

27. (3R)-3-Hydroxypalmitoyl-[acyl-carrier-protein]:NADP+ oxidoreductase
   NADPH + 3-Oxohexadecanoyl-[acp] + H+ ⇌ (3R)-3-Hydroxypalmitoyl-[acyl-carrier protein] + NADP+  (cytoplasm)

28. (3R)-3-Hydroxypalmitoyl-[acyl-carrier-protein] hydro-lyase
   trans-Hexadec-2-enoyl-[acp] + H2O ⇌ (3R)-3-Hydroxypalmitoyl-[acyl-carrier protein]  (cytoplasm)

29. butyryl-[acyl-carrier protein]:malonyl-[acyl-carrier-protein]
   15 Butyryl-[acp] + 4 Malonyl-[acyl-carrier protein] + 18 H+ → 4 CO2 + 15 Acyl-carrier protein + 4 3-Oxohexanoyl-[acp]  (cytoplasm)
   Genes: KAS III or AT2G04540

30. (3R)-3-Hydroxyhexanoyl-[acyl-carrier-protein]:NADP+ oxidoreductase
   NADPH + H+ + 3-Oxohexanoyl-[acp] ⇌ (R)-3-Hydroxyhexanoyl-[acp] + NADP+  (cytoplasm)

31. (3R)-3-Hydroxybutanoyl-[acyl-carrier-protein] hydro-lyase
   H2O + trans-Hex-2-enoyl-[acp] ⇌ (R)-3-Hydroxyhexanoyl-[acp]  (cytoplasm)

32. acetyl-CoA:[acyl-carrier-protein] S-acetyltransferase
   CoA + Acetyl-[acyl-carrier protein] ⇌ Acetyl-CoA + Acyl-carrier protein  (plastid)
   Genes: KAS III

33. Malonyl-CoA:[acyl-carrier-protein] S-malonyltransferase
   Malonyl-[acyl-carrier protein] + CoA ⇌ Malonyl-CoA + Acyl-carrier protein  (plastid)

34. Acetyl-CoA:carbon-dioxide ligase (ADP-forming)
   Malonyl-CoA + ADP + 2 H+ + Orthophosphate → HCO3- + ATP + Acetyl-CoA  (plastid)
   Genes: ACC1 and CAC3

35. Oleoyl-[acyl-carrier protein] hydrolase
   Hexadecanoic acid + H+ + Acyl-carrier protein ⇌ Hexadecanoyl-[acp] + H2O  (plastid)

36. Hexadecanoyl-[acyl-carrier protein]:malonyl-CoA
   NADH + H+ + trans-Hexadec-2-enoyl-[acp] ⇌ NAD+ + Hexadecanoyl-[acp]  (plastid)

37. Acyl-[acyl-carrier-protein]:malonyl-[acyl-carrier-protein]
   Malonyl-[acyl-carrier protein] + H+ + Acetyl-[acyl-carrier protein] → Acetoacetyl-[acp] + CO2 + Acyl-carrier protein  (plastid)
   Genes: KAS III

38. (3R)-3-Hydroxybutanoyl-[acyl-carrier protein]:NADP+ oxidoreductase
   Acetoacetyl-[acp] + NADPH + H+ ⇌ NADP+ + (3R)-3-Hydroxybutanoyl-[acyl-carrier protein]  (plastid)

39. (3R)-3-Hydroxybutanoyl-[acyl-carrier-protein] hydro-lyase
   But-2-enoyl-[acyl-carrier protein] + H2O ⇌ (3R)-3-Hydroxybutanoyl-[acyl-carrier protein]  (plastid)

40. Butyryl-[acyl-carrier protein]:malonyl-CoA
   NADH + H+ + But-2-enoyl-[acyl-carrier protein] ⇌ Butyryl-[acp] + NAD+  (cytoplasm)

41. Butyryl-[acyl-carrier protein]:malonyl-CoA
   But-2-enoyl-[acyl-carrier protein] + NADH + H+ ⇌ NAD+ + Butyryl-[acp]  (plastid)

42. butyryl-[acyl-carrier protein]:malonyl-[acyl-carrier-protein]
   4 Malonyl-[acyl-carrier protein] + 15 Butyryl-[acp] + 18 H+ → 4 3-Oxohexanoyl-[acp] + 4 CO2 + 15 Acyl-carrier protein  (plastid)
   Genes: KAS III

43. (3R)-3-Hydroxyhexanoyl-[acyl-carrier-protein]:NADP+ oxidoreductase
   NADPH + 3-Oxohexanoyl-[acp] + H+ ⇌ NADP+ + (R)-3-Hydroxyhexanoyl-[acp]  (plastid)

44. (3R)-3-Hydroxybutanoyl-[acyl-carrier-protein] hydro-lyase
   trans-Hex-2-enoyl-[acp] + H2O ⇌ (R)-3-Hydroxyhexanoyl-[acp]  (plastid)

45. (3R)-3-Hydroxybutanoyl-[acyl-carrier-protein] hydro-lyase
   trans-Dec-2-enoyl-[acp] + H2O ⇌ (3R)-3-Hydroxydecanoyl-[acyl-carrier protein]  (plastid)

46. (3R)-3-Hydroxydecanoyl-[acyl-carrier-protein]:NADP+ oxidoreductase
   3-Oxodecanoyl-[acp] + NADPH + H+ ⇌ NADP+ + (3R)-3-Hydroxydecanoyl-[acyl-carrier protein]  (plastid)

47. (3R)-3-Hydroxypalmitoyl-[acyl-carrier-protein] hydro-lyase
   trans-Hexadec-2-enoyl-[acp] + H2O ⇌ (3R)-3-Hydroxypalmitoyl-[acyl-carrier protein]  (plastid)

48. (3R)-3-Hydroxypalmitoyl-[acyl-carrier-protein]:NADP+ oxidoreductase
   NADPH + H+ + 3-Oxohexadecanoyl-[acp] ⇌ (3R)-3-Hydroxypalmitoyl-[acyl-carrier protein] + NADP+  (plastid)

49. (3R)-3-Hydroxypalmitoyl-[acyl-carrier-protein] hydro-lyase
   trans-Tetradec-2-enoyl-[acp] + H2O ⇌ (3R)-3-Hydroxytetradecanoyl-[acyl-carrier protein]  (plastid)

50. (3R)-3-Hydroxytetradecanoyl-[acyl-carrier-protein]:NADP+
   NADPH + 3-Oxotetradecanoyl-[acp] + H+ ⇌ (3R)-3-Hydroxytetradecanoyl-[acyl-carrier protein] + NADP+  (plastid)

51. Dodecanoyl-[acyl-carrier protein]:malonyl-CoA
   NADH + H+ + trans-Dodec-2-enoyl-[acp] ⇌ Dodecanoyl-[acyl-carrier protein] + NAD+  (cytoplasm)

52. Dodecanoyl-[acyl-carrier protein]:malonyl-CoA
   NADH + trans-Dodec-2-enoyl-[acp] + H+ ⇌ NAD+ + Dodecanoyl-[acyl-carrier protein]  (plastid)

53. dodecanoyl-[acyl-carrier-protein]:malonyl-[acyl-carrier-protein]
   Dodecanoyl-[acyl-carrier protein] + Malonyl-[acyl-carrier protein] + H+ → CO2 + 3-Oxotetradecanoyl-[acp] + Acyl-carrier protein  (plastid)
   Genes: KAS III

54. Hexanoyl-[acyl-carrier protein]:malonyl-CoA
   NADH + trans-Hex-2-enoyl-[acp] + H+ ⇌ NAD+ + Hexanoyl-[acp]  (cytoplasm)

55. Hexanoyl-[acyl-carrier protein]:malonyl-CoA
   NADH + trans-Hex-2-enoyl-[acp] + H+ ⇌ NAD+ + Hexanoyl-[acp]  (plastid)

56. hexanoyl-[acyl-carrier protein]:malonyl-[acyl-carrier-protein]
   Malonyl-[acyl-carrier protein] + H+ + Hexanoyl-[acp] → CO2 + 3-Oxooctanoyl-[acp] + Acyl-carrier protein  (plastid)
   Genes: KAS III

57. (3R)-3-Hydroxyoctanoyl-[acyl-carrier-protein]:NADP+ oxidoreductase
   NADPH + 3-Oxooctanoyl-[acp] + H+ ⇌ NADP+ + (3R)-3-Hydroxyoctanoyl-[acyl-carrier protein]  (plastid)

58. (3R)-3-Hydroxybutanoyl-[acyl-carrier-protein] hydro-lyase;
   (3R)-3-Hydroxyoctanoyl-[acyl-carrier protein] ⇌ trans-Oct-2-enoyl-[acp] + H2O  (plastid)

59. Octanoyl-[acyl-carrier protein]:malonyl-CoA
   NADH + trans-Oct-2-enoyl-[acp] + H+ ⇌ NAD+ + Octanoyl-[acp]  (plastid)

60. Octanoyl-[acyl-carrier protein]:malonyl-[acyl-carrier-protein]
   Malonyl-[acyl-carrier protein] + Octanoyl-[acp] + H+ → 3-Oxodecanoyl-[acp] + CO2 + Acyl-carrier protein  (plastid)
   Genes: KAS III

61. Decanoyl-[acyl-carrier protein]:malonyl-CoA
   NADH + trans-Dec-2-enoyl-[acp] + H+ ⇌ NAD+ + Decanoyl-[acp]  (cytoplasm)

62. fatty-acyl-ACP hydrolase
   Decanoyl-[acp] + H2O → Decanoic acid + Acyl-carrier protein + H+  (cytoplasm)
   Genes: FATB

63. Decanoyl-[acyl-carrier protein]:malonyl-CoA
   trans-Dec-2-enoyl-[acp] + NADH + H+ ⇌ Decanoyl-[acp] + NAD+  (plastid)

64. Decanoyl-[acyl-carrier protein]:malonyl-[acyl-carrier-protein]
   Decanoyl-[acp] + Malonyl-[acyl-carrier protein] + H+ → 3-Oxododecanoyl-[acp] + CO2 + Acyl-carrier protein  (plastid)
   Genes: KAS III

65. (3R)-3-Hydroxydodecanoyl-[acyl-carrier-protein]:NADP+ oxidoreductase
   NADPH + H+ + 3-Oxododecanoyl-[acp] ⇌ NADP+ + (R)-3-Hydroxydodecanoyl-[acp]  (plastid)

66. (3R)-3-Hydroxybutanoyl-[acyl-carrier-protein] hydro-lyase
   trans-Dodec-2-enoyl-[acp] + H2O ⇌ (R)-3-Hydroxydodecanoyl-[acp]  (plastid)

67. Tetradecanoyl-[acyl-carrier protein]:malonyl-CoA
   NADH + trans-Tetradec-2-enoyl-[acp] + H+ ⇌ Tetradecanoyl-[acp] + NAD+  (cytoplasm)

68. fatty-acyl-ACP hydrolase
   Tetradecanoyl-[acp] + H2O → Tetradecanoic acid + Acyl-carrier protein + H+  (cytoplasm)
   Genes: FATB

69. Tetradecanoyl-[acyl-carrier protein]:malonyl-CoA
   trans-Tetradec-2-enoyl-[acp] + NADH + H+ ⇌ Tetradecanoyl-[acp] + NAD+  (plastid)

70. Tetradecanoyl-[acyl-carrier protein]:malonyl-[acyl-carrier-protein]
   Tetradecanoyl-[acp] + Malonyl-[acyl-carrier protein] + H+ → CO2 + 3-Oxohexadecanoyl-[acp] + Acyl-carrier protein  (plastid)
   Genes: KAS III

71. R07765_c
   Octadecanoyl-[acyl-carrier protein] + NAD+ ⇌ NADH + H+ + (2E)-Octadecenoyl-[acp]  (cytoplasm)
   Genes: CER10

72. 3hydroxyacyl-acp dehydratase (c18:0)
   H2O + (2E)-Octadecenoyl-[acp] → 3-Hydroxyoctadecanoyl-[acp]  (cytoplasm)
   Genes: (AT2G22230 and AT5G10160) or PAS2

73. 3oxoacyl-acp reductase (c18:0)
   3-Hydroxyoctadecanoyl-[acp] + NADP+ → NADPH + 3-Oxostearoyl-[acp] + H+  (cytoplasm)
   Genes: AT1G63380 and AT3G03980 and AT3G04000 and AT4G13180

74. fatty-acyl-ACP hydrolase
   Octadecanoyl-[acyl-carrier protein] + H2O → Acyl-carrier protein + H+ + Octadecanoic acid  (cytoplasm)
   Genes: FATB or FaTA